Pentose phosphate pathway in Arsenophonus endosymbiont str Hangzhou of Nilaparvata lugens
Subsystem of EMBL GEMs Arsenophonus endosymbiont str Hangzhou of Nilaparvata lugens, a genome-scale metabolic model of Arsenophonus endosymbiont str Hangzhou of Nilaparvata lugens. It holds 12 reactions and 9 genes.
The model file names no subsystems; reactions are grouped by the subsystem or pathway that their identifiers have in BiGG, VMH, KEGG or MetaCyc, so a group may be only a fragment of its pathway.

reaction | equation | compartment | EC | gene rule | PMID
Glucose 6-phosphate dehydrogenase | D-Glucose 6-phosphate + NADP+ ⇌ 6-phospho-D-glucono-1,5-lactone + H+ + NADPH | cytosol | 1.1.1.49 | - | -
6-phosphogluconolactonase | 6-phospho-D-glucono-1,5-lactone + H2O → 6-Phospho-D-gluconate + H+ | cytosol | 3.1.1.31 | WP_032115339.1 | -
6-phosphogluconate dehydratase | 6-Phospho-D-gluconate → 2-Dehydro-3-deoxy-D-gluconate 6-phosphate + H2O | cytosol | 4.2.1.12 | - | -
2-dehydro-3-deoxy-phosphogluconate aldolase | 2-Dehydro-3-deoxy-D-gluconate 6-phosphate → Glyceraldehyde 3-phosphate + Pyruvate | cytosol | 4.1.2.55 | WP_032116011.1 | -
Transaldolase | Glyceraldehyde 3-phosphate + Sedoheptulose 7-phosphate ⇌ D-Erythrose 4-phosphate + D-Fructose 6-phosphate | cytosol | 2.2.1.2 | WP_032115079.1 | -
Sedoheptulose 1,7-bisphosphate D-glyceraldehyde-3-phosphate-lyase | Sedoheptulose 1,7-bisphosphate ⇌ Dihydroxyacetone phosphate + D-Erythrose 4-phosphate | cytosol | 4.1.2.13 | WP_032116645.1 | -
Transketolase | D-Erythrose 4-phosphate + D-Xylulose 5-phosphate ⇌ D-Fructose 6-phosphate + Glyceraldehyde 3-phosphate | cytosol | 2.2.1.1 | WP_032116642.1 | -
Transketolase | Alpha-D-Ribose 5-phosphate + D-Xylulose 5-phosphate ⇌ Glyceraldehyde 3-phosphate + Sedoheptulose 7-phosphate | cytosol | 2.2.1.1 | WP_032116642.1 | -
Phosphofructokinase (s7p) | ATP + Sedoheptulose 7-phosphate → ADP + H+ + Sedoheptulose 1,7-bisphosphate | cytosol | 2.7.1.11 | WP_032115812.1 | -
Phosphogluconate dehydrogenase | 6-Phospho-D-gluconate + NADP+ → CO2 + NADPH + D-Ribulose 5-phosphate | cytosol | 1.1.1.44 | WP_032115378.1 | -
Ribulose 5-phosphate 3-epimerase | D-Ribulose 5-phosphate ⇌ D-Xylulose 5-phosphate | cytosol | 5.1.3.1 | WP_032115751.1 | -
Ribose-5-phosphate isomerase | Alpha-D-Ribose 5-phosphate ⇌ D-Ribulose 5-phosphate | cytosol | 5.3.1.6 | WP_032115263.1 | -